# Sulfur cycle - Staphylococcus aureus subsp. aureus SA268 (CA-MRSA)
KEGG pathway saug01320
Organism: Staphylococcus aureus subsp. aureus SA268 (CA-MRSA) (Prokaryotes > Bacteria > Bacilli > Staphylococcus)
The steps and any description are KEGG's general ones. This genome's genes are matched to them by orthology.
Class: Pathway map

Sulfur is one of the six most common chemical elements CHNOPS that constitute living organisms. This map shows a biogeochemical cycle of sulfur compounds and how different microorganisms are responsible for chemical transformations under different environments including atmospheric, hydrospheric and lithospheric environments. Details of chemical reactions and responsible enzymes are shown in map00920 for Sulfur metabolism. Here chemical transformations are represented by KEGG modules, including sulfur reduction from elemental sulfur to hydrogen sulfide by sulfur-reducing bacteria and archaea, sulfide oxidation from hydrogen sulfide to elemental sulfur by sulfur-oxidizing phototrophs, sulfur oxidataion from thiosulfate to sulfate by sulfur-oxidizing chemotrophs, dissimilatory sulfate reduction by sulfate-reducing bacteria and archaea, and assimilatory sulfate reduction by both prokaryotes and eukaryotes excluding animals.

## Reactions
* Sulfite => Hydrogen sulfide. Hydrogen sulfide + 3 NADP+ + 3 H2O <=> Sulfite + 3 NADPH + 3 H+ (R00858, EC 1.8.1.2). Catalysed by sulfite reductase (NADPH) flavoprotein alpha-component: cysJ (SA268_2556).
* Hydrogen sulfide => L-Cysteine. O-Acetyl-L-serine + Hydrogen sulfide <=> L-Cysteine + Acetate (R00897, EC 2.5.1.47). Catalysed by cysteine synthase: SA268_0465.

## Other genes on the map
* saeQ (SA268_0659): thiosulfate dehydrogenase (quinone) large subunit [K16937; EC 1.8.5.2]

## Modules complete in this genome
* Cysteine biosynthesis, serine => cysteine (M00021)
